One subsystem of AGORA 1.03 Gordonia rubripertincta NBRC 101908, a genome-scale metabolic model of Gordonia rubripertincta NBRC 101908: 4 reactions and 5 genes.

reaction | equation | compartment | EC | gene rule | PMID
Adenine Phosphoribosyltransferase | Adenine + 5-Phospho-alpha-D-ribose 1-diphosphate → AMP + Diphosphate | cytosol | 2.4.2.7, 2.4.2.8 | g.23931.CDS.1740 | -
Guanine Phosphoribosyltransferase | Guanine + 5-Phospho-alpha-D-ribose 1-diphosphate → GMP + Diphosphate | cytosol | 2.4.2.22, 2.4.2.7, 2.4.2.8 | g.23931.CDS.2418 | -
Hypoxanthine Phosphoribosyltransferase (Hypoxanthine) | Hypoxanthine + 5-Phospho-alpha-D-ribose 1-diphosphate → IMP + Diphosphate | cytosol | 2.4.2.8 | g.23931.CDS.2418 | -
uracil phosphoribosyltransferase | 5-Phospho-alpha-D-ribose 1-diphosphate + uracil → Diphosphate + UMP | cytosol | 2.4.2.9 | (g.23931.CDS.1080 or g.23931.CDS.2717 or g.23931.CDS.1702) and g.23931.CDS.1080 | -

Subsystem: Nucleotide salvage pathway